NAD metabolism in Streptococcus parasanguinis ATCC 903
Subsystem of AGORA2 Streptococcus parasanguinis ATCC 903, a genome-scale metabolic model of Streptococcus parasanguinis ATCC 903, version 2.01. It holds 12 reactions and 12 genes.

reaction | equation | compartment | EC | gene rule | PMID
NAD Kinase | ATP + NAD+ => ADP + H+ + NADP+ | cytosol | 2.7.1.23 | g.3590.peg.1769 | -
NAD kinase (dTTP) | dTTP + NAD+ => dTDP + H+ + NADP+ | cytosol | 2.7.1.23 | g.3590.peg.1769 | -
nicotinamide-nucleotide adenylyltransferase | ATP + H+ + NMN => NAD+ + Diphosphate | cytosol | 2.7.7.1, 2.7.7.18 | g.3590.peg.998 or g.3590.peg.1472 | -
NMN phosphatase | ADP + H+ + NMN => ATP + N-Ribosylnicotinamide | cytosol | 3.1.3.2 | g.3590.peg.998 or g.3590.peg.231 | -
Purine-Nucleoside Phosphorylase | phosphate + N-Ribosylnicotinamide <=> H+ + Nicotinamide + alpha-D-Ribose 1-phosphate | cytosol | 2.4.2.-, 2.4.2.1 | (g.3590.peg.1661 or g.3590.peg.1258) or g.3590.peg.1661 | -
nicotinamidase | H2O + Nicotinamide => Nicotinate + Ammonium | cytosol | 3.5.1.19 | g.3590.peg.370 | -
NAPRTase | H+ + Nicotinate + 5-Phospho-alpha-D-ribose 1-diphosphate => Nicotinate D-ribonucleotide + Diphosphate | cytosol | 2.4.2.11 | g.3590.peg.949 | -
Nicotinate-Nucleotide Adenylyltransferase | ATP + H+ + Nicotinate D-ribonucleotide => Deamino-NAD+ + Diphosphate | cytosol | 2.7.7.1, 2.7.7.18 | 888048.3.300.peg | -
NAD synthase (nh3) | ATP + Deamino-NAD+ + Ammonium => AMP + H+ + NAD+ + Diphosphate | cytosol | 6.3.1.5, 6.3.5.1 | 888048.3.1859.peg | -
Nicotinate-nucleotide dimethylbenzimidazole phosphoribosyltransferase | 5,6-Dimethylbenzimidazole + Nicotinate D-ribonucleotide => N1-(5-Phospho-alpha-D-ribosyl)-5,6-dimethylbenzimidazole + H+ + Nicotinate | cytosol | 2.4.2.21 | g.3590.peg.1840 | -
nucleotide phosphatase | H+ + Nicotinate + alpha-D-Ribose 1-phosphate <=> Nicotinate D-ribonucleoside + phosphate | cytosol | 2.4.2.1 | g.3590.peg.1661 or g.3590.peg.1258 | -
Nicotinate D-Ribonucleotide Phosphohydrolase | H2O + Nicotinate D-ribonucleotide => Nicotinate D-ribonucleoside + phosphate | cytosol | 3.1.3.-, 3.1.3.5 | g.3590.peg.952 | -